EMBL GEMs Blautia producta ATCC 27340 DSM 2950: Central Metabolism
Organism: Blautia producta ATCC 27340 DSM 2950
5 reactions and 5 genes.
The model file names no subsystems; reactions are grouped by the subsystem or pathway that their identifiers have in BiGG, VMH, KEGG or MetaCyc, so a group may be only a fragment of its pathway.

- H+ + NADPH + Succinic semialdehyde <=> Gamma-hydroxybutyrate + NADP+ in the cytosol. Gamma-hydroxybutyrate dehydrogenase (NADPH) (EC 1.1.1.-, 1.1.1.), no gene assigned.
- Gamma-hydroxybutyrate + Succinyl-CoA <=> Succinate + 4-Hydroxybutanoyl-CoA in the cytosol. 3-oxoacid CoA-transferase (Succinyl-CoA: 4-hydroxybutanoate), no gene assigned.
- Myo-Inositol + NAD+ => H+ + NADH + 2-Inosose in the cytosol. Inositol 2-dehydrogenase (EC 1.1.1.18), encoded by GXM18_RS24955 or GXM18_RS18965 or GXM18_RS19375.
- ATP + Phosphate + Pyruvate => AMP + H+ + Phosphoenolpyruvate + Diphosphate in the cytosol. Pyruvate,phosphate dikinase. (EC 2.7.9.1), encoded by ppdK.
- Vinylacetyl-CoA <=> Crotonoyl-CoA in the cytosol. Vinylacetyl-CoA Delta-isomerase (EC 5.3.3.3), encoded by GXM18_RS14460.

Genes: GXM18_RS24955, GXM18_RS18965, GXM18_RS19375, ppdK, GXM18_RS14460